A KEGG organism pathway
Organism: Salmonella enterica subsp. enterica serovar Bareilly (Prokaryotes > Bacteria > Enterobacteria > Salmonella)
The steps and any description are KEGG's general ones. This genome's genes are matched to them by orthology.

Genes
  SEEB0189_005610: DNA mismatch repair protein MutS [K03555]
  SEEB0189_020575: DNA mismatch repair protein [K03572]
  SEEB0189_005095: DNA mismatch repair protein [K03573]
  uvrD (SEEB0189_022585): DNA-dependent helicase [K03657; EC 5.6.2.4]
  sbcB (SEEB0189_009130): exonuclease I [K01141; EC 3.1.11.1]
  xseA (SEEB0189_007000): exodeoxyribonuclease VII large subunit [K03601; EC 3.1.11.6]
  SEEB0189_017175: exodeoxyribonuclease VII small subunit [K03602; EC 3.1.11.6]
  SEEB0189_010095: exodeoxyribonuclease X [K10857; EC 3.1.11.-]
  SEEB0189_004680: ssDNA exonuclease RecJ [K07462; EC 3.1.-.-]
  SEEB0189_000235: single-stranded DNA-binding protein [K03111]
  SEEB0189_021170: single-stranded DNA-binding protein [K03111]
  dnaE (SEEB0189_018150): DNA polymerase III subunit alpha [K02337; EC 2.7.7.7]
  SEEB0189_000670: DNA polymerase III subunit beta [K02338; EC 2.7.7.7]
  SEEB0189_016875: DNA polymerase III subunits gamma and tau [K02343; EC 2.7.7.7]
  holA (SEEB0189_016050): DNA polymerase III subunit delta [K02340; EC 2.7.7.7]
  SEEB0189_013565: DNA polymerase III subunit delta' [K02341; EC 2.7.7.7]
  SEEB0189_017985: DNA polymerase III subunit epsilon [K02342; EC 2.7.7.7]
  SEEB0189_010105: DNA polymerase III subunit theta [K02345; EC 2.7.7.7]
  SEEB0189_020005: DNA polymerase III subunit chi [K02339; EC 2.7.7.7]
  SEEB0189_019595: DNA polymerase III subunit psi [K02344; EC 2.7.7.7]
  SEEB0189_001165: DNA ligase [K01972; EC 6.5.1.2]
  ligA (SEEB0189_007430): NAD-dependent DNA ligase LigA [K01972; EC 6.5.1.2]
  SEEB0189_002450: DNA adenine methylase [K06223; EC 2.1.1.72]

This pathway is Mismatch repair - Salmonella enterica subsp. enterica serovar Bareilly.
KEGG pathway seeb03430
Class: Genetic Information Processing > Replication and repair
